Transport in an organism or community that the file does not name (part 24 of 47)
Subsystem of consensus_com (YunliEricHsieh/IMIC), a genome-scale metabolic model of an organism or community that the file does not name. It holds 9948 reactions and 4651 genes.
The model file names no subsystems; reactions are grouped by the subsystem or pathway that their identifiers have in BiGG, VMH, KEGG or MetaCyc, so a group may be only a fragment of its pathway.

4887. MNXR96692_e9
   H+ [extracellular space] + Choline [extracellular space] => MNXM1 [cytosol_9] + MNXM90 [cytosol_9]
   Genes: HLX52_06700 or HLX52_07845 or HLX52_09930

4888. MNXR96707_e9
   Sodium [extracellular space] + Choline [extracellular space] => MNXM27 [cytosol_9] + MNXM90 [cytosol_9]
   Genes: HLX52_09610

4889. MNXR96691_e6
   Choline [extracellular space] + MNXM3 [cytosol_6] + H2O [cytosol_6] => MNXM1 [cytosol_6] + MNXM40333 [cytosol_6] + MNXM9 [cytosol_6] + MNXM90 [cytosol_6]
   Genes: HLX48_RS10540

4890. MNXR124047_e6
   H+ [extracellular space] + MNXM90 [cytosol_6] => Choline [extracellular space] + MNXM1 [cytosol_6]
   Genes: HLX48_RS08925

4891. MNXR96692_e6
   H+ [extracellular space] + Choline [extracellular space] => MNXM1 [cytosol_6] + MNXM90 [cytosol_6]
   Genes: HLX48_RS00960 or HLX48_RS11815

4892. MNXR96707_e6
   Sodium [extracellular space] + Choline [extracellular space] => MNXM27 [cytosol_6] + MNXM90 [cytosol_6]
   Genes: HLX48_RS00960 or HLX48_RS05670 or HLX48_RS12620

4893. MNXR96691_e5
   Choline [extracellular space] + MNXM3 [cytosol_5] + H2O [cytosol_5] => MNXM1 [cytosol_5] + MNXM9 [cytosol_5] + MNXM40333 [cytosol_5] + MNXM90 [cytosol_5]
   Genes: (HLX47_RS05000 and HLX47_RS07510) or (HLX47_RS04950 and HLX47_RS04935 and HLX47_RS04945 and HLX47_RS04940)

4894. MNXR155227_e5
   MNXM3 [cytosol_5] + H2O [cytosol_5] + MNXM90 [cytosol_5] => Choline [extracellular space] + MNXM1 [cytosol_5] + MNXM9 [cytosol_5] + MNXM40333 [cytosol_5]

4895. MNXR96692_e5
   H+ [extracellular space] + Choline [extracellular space] => MNXM1 [cytosol_5] + MNXM90 [cytosol_5]
   Genes: HLX47_RS05570

4896. MNXR124047_e5
   H+ [extracellular space] + MNXM90 [cytosol_5] => Choline [extracellular space] + MNXM1 [cytosol_5]
   Genes: HLX47_RS07465

4897. MNXR96707_e5
   Sodium [extracellular space] + Choline [extracellular space] => MNXM27 [cytosol_5] + MNXM90 [cytosol_5]
   Genes: HLX47_RS06170

4898. MNXR96691_e8
   Choline [extracellular space] + H2O [cytosol_8] + MNXM3 [cytosol_8] => MNXM1 [cytosol_8] + MNXM9 [cytosol_8] + MNXM40333 [cytosol_8] + MNXM90 [cytosol_8]
   Genes: HLX50_15400

4899. MNXR124047_e8
   H+ [extracellular space] + MNXM90 [cytosol_8] => Choline [extracellular space] + MNXM1 [cytosol_8]
   Genes: HLX50_11485

4900. MNXR96692_e8
   H+ [extracellular space] + Choline [extracellular space] => MNXM1 [cytosol_8] + MNXM90 [cytosol_8]
   Genes: HLX50_02670 or HLX50_02960

4901. MNXR96707_e8
   Sodium [extracellular space] + Choline [extracellular space] => MNXM27 [cytosol_8] + MNXM90 [cytosol_8]
   Genes: HLX50_02960

4902. MNXR96691_e12
   Choline [extracellular space] + H2O [cytosol_12] + MNXM3 [cytosol_12] => MNXM1 [cytosol_12] + MNXM40333 [cytosol_12] + MNXM9 [cytosol_12] + MNXM90 [cytosol_12]
   Genes: (HLV32_RS09595 and HLV32_RS11455) or (HLV32_RS11000 and HLV32_RS10995) or (HLV32_RS06410 and HLV32_RS06405 and HLV32_RS06400 and HLV32_RS06395)

4903. MNXR155227_e12
   H2O [cytosol_12] + MNXM3 [cytosol_12] + MNXM90 [cytosol_12] => Choline [extracellular space] + MNXM1 [cytosol_12] + MNXM40333 [cytosol_12] + MNXM9 [cytosol_12]

4904. MNXR96692_e12
   H+ [extracellular space] + Choline [extracellular space] => MNXM1 [cytosol_12] + MNXM90 [cytosol_12]
   Genes: HLV32_RS08580

4905. MNXR124047_e12
   H+ [extracellular space] + MNXM90 [cytosol_12] => Choline [extracellular space] + MNXM1 [cytosol_12]

4906. MNXR96707_e12
   Sodium [extracellular space] + Choline [extracellular space] => MNXM27 [cytosol_12] + MNXM90 [cytosol_12]
   Genes: HLV32_RS08580

4907. MNXR96691_e14
   Choline [extracellular space] + H2O [cytosol_14] + MNXM3 [cytosol_14] => MNXM1 [cytosol_14] + MNXM9 [cytosol_14] + MNXM40333 [cytosol_14] + MNXM90 [cytosol_14]
   Genes: HLV39_RS11785

4908. MNXR124047_e14
   H+ [extracellular space] + MNXM90 [cytosol_14] => Choline [extracellular space] + MNXM1 [cytosol_14]
   Genes: HLV39_RS14065

4909. MNXR96692_e14
   H+ [extracellular space] + Choline [extracellular space] => MNXM1 [cytosol_14] + MNXM90 [cytosol_14]
   Genes: HLV39_RS09860 or HLV39_RS15405

4910. MNXR96707_e14
   Sodium [extracellular space] + Choline [extracellular space] => MNXM27 [cytosol_14] + MNXM90 [cytosol_14]
   Genes: HLV39_RS09860 or HLV39_RS11765

4911. MNXR96691_e4
   Choline [extracellular space] + H2O [cytosol_4] + MNXM3 [cytosol_4] => MNXM1 [cytosol_4] + MNXM9 [cytosol_4] + MNXM40333 [cytosol_4] + MNXM90 [cytosol_4]
   Genes: HLX46_RS12295 or (HLX46_RS12295 and HLX46_RS12300) or (HLX46_RS08955 and HLX46_RS12305 and HLX46_RS12295) or (HLX46_RS12200 and HLX46_RS12190 and HLX46_RS12195 and HLX46_RS12295)

4912. MNXR155227_e4
   H2O [cytosol_4] + MNXM3 [cytosol_4] + MNXM90 [cytosol_4] => Choline [extracellular space] + MNXM1 [cytosol_4] + MNXM9 [cytosol_4] + MNXM40333 [cytosol_4]
   Genes: HLX46_RS12200 and HLX46_RS12190 and HLX46_RS12195 and HLX46_RS12295

4913. MNXR96692_e4
   H+ [extracellular space] + Choline [extracellular space] => MNXM1 [cytosol_4] + MNXM90 [cytosol_4]
   Genes: HLX46_RS01900 or HLX46_RS12545

4914. MNXR124047_e4
   H+ [extracellular space] + MNXM90 [cytosol_4] => Choline [extracellular space] + MNXM1 [cytosol_4]

4915. MNXR96707_e4
   Sodium [extracellular space] + Choline [extracellular space] => MNXM27 [cytosol_4] + MNXM90 [cytosol_4]
   Genes: HLX46_RS12545 or HLX46_RS14350

4916. MNXR96691_e11
   Choline [extracellular space] + H2O [cytosol_11] + MNXM3 [cytosol_11] => MNXM1 [cytosol_11] + MNXM40333 [cytosol_11] + MNXM9 [cytosol_11] + MNXM90 [cytosol_11]
   Genes: HRD57_01225 or (HRD57_01920 and HRD57_01915) or (HRD57_11410 and HRD57_11425 and HRD57_11420) or (HRD57_11410 and HRD57_11415 and HRD57_11425 and HRD57_11420)

4917. MNXR155227_e11
   H2O [cytosol_11] + MNXM3 [cytosol_11] + MNXM90 [cytosol_11] => Choline [extracellular space] + MNXM1 [cytosol_11] + MNXM40333 [cytosol_11] + MNXM9 [cytosol_11]

4918. MNXR96692_e11
   H+ [extracellular space] + Choline [extracellular space] => MNXM1 [cytosol_11] + MNXM90 [cytosol_11]
   Genes: HRD57_05615

4919. MNXR124047_e11
   H+ [extracellular space] + MNXM90 [cytosol_11] => Choline [extracellular space] + MNXM1 [cytosol_11]

4920. MNXR96707_e11
   Sodium [extracellular space] + Choline [extracellular space] => MNXM27 [cytosol_11] + MNXM90 [cytosol_11]
   Genes: HRD57_05615

4921. MNXR96706_e3
   Choline sulfate [extracellular space] + H2O [cytosol_3] + MNXM3 [cytosol_3] => MNXM1 [cytosol_3] + MNXM9 [cytosol_3] + MNXM40333 [cytosol_3] + MNXM1547 [cytosol_3]
   Genes: HLX45_02955 or HLX45_07040

4922. MNXR96912_e3
   Chromate [extracellular space] + H2O [cytosol_3] + MNXM3 [cytosol_3] => MNXM1 [cytosol_3] + MNXM9 [cytosol_3] + MNXM40333 [cytosol_3] + MNXM736620 [cytosol_3]

4923. MNXR153274_e3
   H+ [extracellular space] + MNXM736620 [cytosol_3] => Chromate [extracellular space] + MNXM1 [cytosol_3]
   Genes: HLX45_10510 or HLX45_10515

4924. Chromate transport via ABC system (periplasm)
   ATP [c 13] + H2O [c 13] + Chromate [extracellular space] => H+ [c 13] + ADP [c 13] + Chromate [c 13] + Phosphate [c 13]
   Genes: HLV40_RS01770 or HLV40_RS01775

4925. Chromate transport out via proton antiport
   Chromate [c 13] + H+ [extracellular space] => H+ [c 13] + Chromate [extracellular space]
   Genes: HLV40_RS09195 or HLV40_RS11120

4926. MNXR96912_e1
   Chromate [extracellular space] + H2O [cytosol_1] + MNXM3 [cytosol_1] => MNXM1 [cytosol_1] + MNXM40333 [cytosol_1] + MNXM9 [cytosol_1] + MNXM736620 [cytosol_1]
   Genes: HLX43_01425 or HLX43_01430

4927. MNXR153274_e1
   H+ [extracellular space] + MNXM736620 [cytosol_1] => Chromate [extracellular space] + MNXM1 [cytosol_1]
   Genes: HLX43_03085

4928. MNXR96912_e10
   Chromate [extracellular space] + H2O [cytosol_10] + MNXM3 [cytosol_10] => MNXM1 [cytosol_10] + MNXM40333 [cytosol_10] + MNXM9 [cytosol_10] + MNXM736620 [cytosol_10]
   Genes: HLX51_02375

4929. MNXR153274_e10
   H+ [extracellular space] + MNXM736620 [cytosol_10] => Chromate [extracellular space] + MNXM1 [cytosol_10]
   Genes: HLX51_02835

4930. MNXR96912_e7
   Chromate [extracellular space] + H2O [cytosol_7] + MNXM3 [cytosol_7] => MNXM1 [cytosol_7] + MNXM9 [cytosol_7] + MNXM40333 [cytosol_7] + MNXM736620 [cytosol_7]
   Genes: HLX49_RS03320

4931. MNXR153274_e7
   H+ [extracellular space] + MNXM736620 [cytosol_7] => Chromate [extracellular space] + MNXM1 [cytosol_7]
   Genes: HLX49_RS00530

4932. MNXR96912_e2
   Chromate [extracellular space] + H2O [cytosol_2] + MNXM3 [cytosol_2] => MNXM1 [cytosol_2] + MNXM40333 [cytosol_2] + MNXM9 [cytosol_2] + MNXM736620 [cytosol_2]
   Genes: (HLX44_RS03155 and HLX44_RS03160 and HLX44_RS13990) or (HLX44_RS03150 and HLX44_RS03155 and HLX44_RS03165 and HLX44_RS03160) or (HLX44_RS03155 and HLX44_RS03165 and HLX44_RS03160 and HLX44_RS13990)

4933. MNXR153274_e2
   H+ [extracellular space] + MNXM736620 [cytosol_2] => Chromate [extracellular space] + MNXM1 [cytosol_2]
   Genes: HLX44_RS15720 or HLX44_RS15725

4934. MNXR96912_e9
   Chromate [extracellular space] + H2O [cytosol_9] + MNXM3 [cytosol_9] => MNXM1 [cytosol_9] + MNXM9 [cytosol_9] + MNXM40333 [cytosol_9] + MNXM736620 [cytosol_9]

4935. MNXR153274_e9
   H+ [extracellular space] + MNXM736620 [cytosol_9] => Chromate [extracellular space] + MNXM1 [cytosol_9]
   Genes: HLX52_08545

4936. MNXR96912_e6
   Chromate [extracellular space] + MNXM3 [cytosol_6] + H2O [cytosol_6] => MNXM1 [cytosol_6] + MNXM40333 [cytosol_6] + MNXM9 [cytosol_6] + MNXM736620 [cytosol_6]
   Genes: HLX48_RS05830

4937. MNXR153274_e6
   H+ [extracellular space] + MNXM736620 [cytosol_6] => Chromate [extracellular space] + MNXM1 [cytosol_6]

4938. MNXR96912_e5
   Chromate [extracellular space] + MNXM3 [cytosol_5] + H2O [cytosol_5] => MNXM1 [cytosol_5] + MNXM9 [cytosol_5] + MNXM40333 [cytosol_5] + MNXM736620 [cytosol_5]
   Genes: HLX47_RS05650 or HLX47_RS13705

4939. MNXR153274_e5
   H+ [extracellular space] + MNXM736620 [cytosol_5] => Chromate [extracellular space] + MNXM1 [cytosol_5]

4940. MNXR96912_e8
   Chromate [extracellular space] + H2O [cytosol_8] + MNXM3 [cytosol_8] => MNXM1 [cytosol_8] + MNXM9 [cytosol_8] + MNXM40333 [cytosol_8] + MNXM736620 [cytosol_8]
   Genes: HLX50_09945 or (HLX50_09555 and HLX50_09565)

4941. MNXR153274_e8
   H+ [extracellular space] + MNXM736620 [cytosol_8] => Chromate [extracellular space] + MNXM1 [cytosol_8]
   Genes: HLX50_23570

4942. MNXR96912_e12
   Chromate [extracellular space] + H2O [cytosol_12] + MNXM3 [cytosol_12] => MNXM1 [cytosol_12] + MNXM40333 [cytosol_12] + MNXM9 [cytosol_12] + MNXM736620 [cytosol_12]
   Genes: HLV32_RS09595

4943. MNXR153274_e12
   H+ [extracellular space] + MNXM736620 [cytosol_12] => Chromate [extracellular space] + MNXM1 [cytosol_12]
   Genes: HLV32_RS07040 and HLV32_RS10535

4944. MNXR96912_e14
   Chromate [extracellular space] + H2O [cytosol_14] + MNXM3 [cytosol_14] => MNXM1 [cytosol_14] + MNXM9 [cytosol_14] + MNXM40333 [cytosol_14] + MNXM736620 [cytosol_14]
   Genes: HLV39_RS12495

4945. MNXR153274_e14
   H+ [extracellular space] + MNXM736620 [cytosol_14] => Chromate [extracellular space] + MNXM1 [cytosol_14]

4946. MNXR96912_e4
   Chromate [extracellular space] + H2O [cytosol_4] + MNXM3 [cytosol_4] => MNXM1 [cytosol_4] + MNXM9 [cytosol_4] + MNXM40333 [cytosol_4] + MNXM736620 [cytosol_4]
   Genes: HLX46_RS07260

4947. MNXR153274_e4
   H+ [extracellular space] + MNXM736620 [cytosol_4] => Chromate [extracellular space] + MNXM1 [cytosol_4]

4948. MNXR96912_e11
   Chromate [extracellular space] + H2O [cytosol_11] + MNXM3 [cytosol_11] => MNXM1 [cytosol_11] + MNXM40333 [cytosol_11] + MNXM9 [cytosol_11] + MNXM736620 [cytosol_11]

4949. MNXR153274_e11
   H+ [extracellular space] + MNXM736620 [cytosol_11] => Chromate [extracellular space] + MNXM1 [cytosol_11]
   Genes: HRD57_07920

4950. MNXR96952_e3
   Copper [extracellular space] + H2O [cytosol_3] + MNXM3 [cytosol_3] => MNXM1 [cytosol_3] + MNXM9 [cytosol_3] + MNXM40333 [cytosol_3] + MNXM731166 [cytosol_3]
   Genes: HLX45_13240

4951. MNXR135764_c3
   H+ [extracellular space] + MNXM731166 [cytosol_3] => Copper [extracellular space] + MNXM1 [cytosol_3]
   Genes: HLX45_04245 or HLX45_08945

4952. MNXR96952_e9
   Copper [extracellular space] + H2O [cytosol_9] + MNXM3 [cytosol_9] => MNXM1 [cytosol_9] + MNXM9 [cytosol_9] + MNXM40333 [cytosol_9] + MNXM731166 [cytosol_9]
   Genes: HLX52_02605 or HLX52_09425

4953. MNXR96950_e9
   H2O [cytosol_9] + MNXM3 [cytosol_9] + MNXM731166 [cytosol_9] => Copper [extracellular space] + MNXM1 [cytosol_9] + MNXM9 [cytosol_9] + MNXM40333 [cytosol_9]

4954. MNXR96951_e6
   Copper [extracellular space] => MNXM731166 [cytosol_6]
   Genes: HLX48_RS02425

4955. MNXR135764_c6
   H+ [extracellular space] + MNXM731166 [cytosol_6] => Copper [extracellular space] + MNXM1 [cytosol_6]
   Genes: HLX48_RS05345 or HLX48_RS05730

4956. MNXR96952_e6
   Copper [extracellular space] + MNXM3 [cytosol_6] + H2O [cytosol_6] => MNXM1 [cytosol_6] + MNXM40333 [cytosol_6] + MNXM9 [cytosol_6] + MNXM731166 [cytosol_6]
   Genes: HLX48_RS02775 or HLX48_RS02845 or HLX48_RS13905

4957. MNXR96952_e5
   Copper [extracellular space] + MNXM3 [cytosol_5] + H2O [cytosol_5] => MNXM1 [cytosol_5] + MNXM9 [cytosol_5] + MNXM40333 [cytosol_5] + MNXM731166 [cytosol_5]

4958. MNXR135764_c5
   H+ [extracellular space] + MNXM731166 [cytosol_5] => Copper [extracellular space] + MNXM1 [cytosol_5]
   Genes: HLX47_RS00780 or HLX47_RS03970 or HLX47_RS03575 or HLX47_RS10045

4959. MNXR96952_e8
   Copper [extracellular space] + H2O [cytosol_8] + MNXM3 [cytosol_8] => MNXM1 [cytosol_8] + MNXM9 [cytosol_8] + MNXM40333 [cytosol_8] + MNXM731166 [cytosol_8]
   Genes: HLX50_07305

4960. MNXR155401_e8
   H+ [extracellular space] + Potassium [extracellular space] + MNXM731166 [cytosol_8] => Copper [extracellular space] + MNXM1 [cytosol_8] + MNXM95 [cytosol_8]
   Genes: HLX50_09520

4961. MNXR96952_e12
   Copper [extracellular space] + H2O [cytosol_12] + MNXM3 [cytosol_12] => MNXM1 [cytosol_12] + MNXM40333 [cytosol_12] + MNXM9 [cytosol_12] + MNXM731166 [cytosol_12]
   Genes: HLV32_RS08260

4962. MNXR135764_c12
   H+ [extracellular space] + MNXM731166 [cytosol_12] => Copper [extracellular space] + MNXM1 [cytosol_12]

4963. MNXR96952_e14
   Copper [extracellular space] + H2O [cytosol_14] + MNXM3 [cytosol_14] => MNXM1 [cytosol_14] + MNXM9 [cytosol_14] + MNXM40333 [cytosol_14] + MNXM731166 [cytosol_14]
   Genes: HLV39_RS08305

4964. MNXR155401_e14
   H+ [extracellular space] + Potassium [extracellular space] + MNXM731166 [cytosol_14] => Copper [extracellular space] + MNXM1 [cytosol_14] + MNXM95 [cytosol_14]
   Genes: HLV39_RS05885

4965. MNXR96952_e4
   Copper [extracellular space] + H2O [cytosol_4] + MNXM3 [cytosol_4] => MNXM1 [cytosol_4] + MNXM9 [cytosol_4] + MNXM40333 [cytosol_4] + MNXM731166 [cytosol_4]
   Genes: HLX46_RS11200

4966. MNXR96950_e4
   H2O [cytosol_4] + MNXM3 [cytosol_4] + MNXM731166 [cytosol_4] => Copper [extracellular space] + MNXM1 [cytosol_4] + MNXM9 [cytosol_4] + MNXM40333 [cytosol_4]
   Genes: HLX46_RS08310

4967. MNXR96952_e11
   Copper [extracellular space] + H2O [cytosol_11] + MNXM3 [cytosol_11] => MNXM1 [cytosol_11] + MNXM40333 [cytosol_11] + MNXM9 [cytosol_11] + MNXM731166 [cytosol_11]
   Genes: HRD57_04390

4968. MNXR135764_c11
   H+ [extracellular space] + MNXM731166 [cytosol_11] => Copper [extracellular space] + MNXM1 [cytosol_11]
   Genes: HRD57_04775

4969. MNXR155401_e4
   H+ [extracellular space] + Potassium [extracellular space] + MNXM731166 [cytosol_4] => Copper [extracellular space] + MNXM1 [cytosol_4] + MNXM95 [cytosol_4]
   Genes: HLX46_RS00490

4970. MNXR101907_c4
   Sodium [extracellular space] + MNXM95 [cytosol_4] => Potassium [extracellular space] + MNXM27 [cytosol_4]
   Genes: HLX46_RS05905 or HLX46_RS10160

4971. MNXR100950_e10
   Potassium [extracellular space] => MNXM95 [cytosol_10]
   Genes: HLX51_06565

4972. MNXR101907_c10
   Sodium [extracellular space] + MNXM95 [cytosol_10] => Potassium [extracellular space] + MNXM27 [cytosol_10]
   Genes: HLX51_02775 or HLX51_06175 or HLX51_07415

4973. MNXR100951_e10
   H+ [extracellular space] + Potassium [extracellular space] => MNXM1 [cytosol_10] + MNXM95 [cytosol_10]
   Genes: HLX51_06565 or HLX51_06570 or HLX51_10150

4974. MNXR100950_e10_r
   MNXM95 [cytosol_10] => Potassium [extracellular space]
   Genes: HLX51_06565

4975. MNXR100657_c10
   Potassium [extracellular space] + H2O [cytosol_10] + MNXM3 [cytosol_10] => MNXM1 [cytosol_10] + MNXM40333 [cytosol_10] + MNXM9 [cytosol_10] + MNXM95 [cytosol_10]
   Genes: HLX51_12830

4976. MNXR100950_e7
   Potassium [extracellular space] => MNXM95 [cytosol_7]
   Genes: HLX49_RS06890

4977. MNXR101907_c7
   Sodium [extracellular space] + MNXM95 [cytosol_7] => Potassium [extracellular space] + MNXM27 [cytosol_7]
   Genes: HLX49_RS02770 or HLX49_RS12105 or HLX49_RS12960

4978. MNXR100951_e7
   H+ [extracellular space] + Potassium [extracellular space] => MNXM1 [cytosol_7] + MNXM95 [cytosol_7]
   Genes: HLX49_RS01780 or HLX49_RS12150 or (HLX49_RS12150 and HLX49_RS12035)

4979. MNXR100950_e7_r
   MNXM95 [cytosol_7] => Potassium [extracellular space]
   Genes: HLX49_RS06890

4980. MNXR100657_c7
   Potassium [extracellular space] + H2O [cytosol_7] + MNXM3 [cytosol_7] => MNXM1 [cytosol_7] + MNXM9 [cytosol_7] + MNXM40333 [cytosol_7] + MNXM95 [cytosol_7]
   Genes: HLX49_RS03805 or HLX49_RS15910

4981. MNXR100657_e2
   Potassium [extracellular space] + H2O [cytosol_2] + MNXM3 [cytosol_2] => MNXM1 [cytosol_2] + MNXM40333 [cytosol_2] + MNXM9 [cytosol_2] + MNXM95 [cytosol_2]
   Genes: HLX44_RS10435 and HLX44_RS10430 and HLX44_RS10425

4982. MNXR101907_c2
   Sodium [extracellular space] + MNXM95 [cytosol_2] => Potassium [extracellular space] + MNXM27 [cytosol_2]
   Genes: HLX44_RS05395 or HLX44_RS05040 or HLX44_RS06465 or HLX44_RS06100 or HLX44_RS06960 or HLX44_RS08645 or HLX44_RS14115 or HLX44_RS18670

4983. MNXR100950_e2
   Potassium [extracellular space] => MNXM95 [cytosol_2]
   Genes: HLX44_RS18515

4984. MNXR100950_e2_r
   MNXM95 [cytosol_2] => Potassium [extracellular space]
   Genes: HLX44_RS18515

4985. MNXR100951_e2
   H+ [extracellular space] + Potassium [extracellular space] => MNXM1 [cytosol_2] + MNXM95 [cytosol_2]
   Genes: HLX44_RS21575 or (HLX44_RS02135 and HLX44_RS02785) or (HLX44_RS14115 and HLX44_RS21575)

4986. MNXR99507_e9
   H+ [extracellular space] + Potassium [extracellular space] + MNXM726711 [cytosol_9] => Fe2+ [extracellular space] + MNXM1 [cytosol_9] + MNXM95 [cytosol_9]
   Genes: none (spontaneous)

4987. MNXR99504_e9
   Fe2+ [extracellular space] + H2O [cytosol_9] + MNXM3 [cytosol_9] => MNXM1 [cytosol_9] + MNXM9 [cytosol_9] + MNXM40333 [cytosol_9] + MNXM726711 [cytosol_9]
   Genes: HLX52_12800

4988. MNXR99506_e9
   H+ [extracellular space] + MNXM726711 [cytosol_9] => Fe2+ [extracellular space] + MNXM1 [cytosol_9]
   Genes: (HLX52_00230 and HLX52_00440) or (HLX52_00325 and HLX52_01585) or (HLX52_00230 and HLX52_00440 and HLX52_00445) or (HLX52_00325 and HLX52_00445 and HLX52_01585)

4989. MNXR99505_e9
   Fe2+ [extracellular space] => MNXM726711 [cytosol_9]
   Genes: HLX52_12745

4990. transport of fe+2 [extraorganism-cytosol](secondary symport)
   H+ [extracellular space] + Fe2+ [extracellular space] => MNXM1 [cytosol_9] + MNXM726711 [cytosol_9]
   Genes: HLX52_02755

4991. MNXR191079_e6
   Fe2+ [extracellular space] + H2O [cytosol_6] + MNXM1103553 [cytosol_6] => MNXM1 [cytosol_6] + MNXM9 [cytosol_6] + MNXM1103285 [cytosol_6] + MNXM726711 [cytosol_6]
   Genes: HLX48_RS06745 or HLX48_RS09215

4992. MNXR99506_e6
   H+ [extracellular space] + MNXM726711 [cytosol_6] => Fe2+ [extracellular space] + MNXM1 [cytosol_6]
   Genes: HLX48_RS11160

4993. MNXR99504_e6
   Fe2+ [extracellular space] + MNXM3 [cytosol_6] + H2O [cytosol_6] => MNXM1 [cytosol_6] + MNXM40333 [cytosol_6] + MNXM9 [cytosol_6] + MNXM726711 [cytosol_6]
   Genes: HLX48_RS00650 or HLX48_RS00500 or HLX48_RS09215

4994. MNXR99507_e6
   H+ [extracellular space] + Potassium [extracellular space] + MNXM726711 [cytosol_6] => Fe2+ [extracellular space] + MNXM1 [cytosol_6] + MNXM95 [cytosol_6]
   Genes: HLX48_RS07715 and HLX48_RS07720

4995. MNXR99505_e6
   Fe2+ [extracellular space] => MNXM726711 [cytosol_6]
   Genes: HLX48_RS06735 or HLX48_RS09215

4996. MNXR191079_e5
   Fe2+ [extracellular space] + H2O [cytosol_5] + MNXM1103553 [cytosol_5] => MNXM1 [cytosol_5] + MNXM9 [cytosol_5] + MNXM1103285 [cytosol_5] + MNXM726711 [cytosol_5]
   Genes: HLX47_RS03030

4997. MNXR99507_e5
   H+ [extracellular space] + Potassium [extracellular space] + MNXM726711 [cytosol_5] => Fe2+ [extracellular space] + MNXM1 [cytosol_5] + MNXM95 [cytosol_5]
   Genes: HLX47_RS03970

4998. MNXR99504_e5
   Fe2+ [extracellular space] + MNXM3 [cytosol_5] + H2O [cytosol_5] => MNXM1 [cytosol_5] + MNXM9 [cytosol_5] + MNXM40333 [cytosol_5] + MNXM726711 [cytosol_5]
   Genes: HLX47_RS01030 or HLX47_RS02605 or HLX47_RS06825 or (HLX47_RS01030 and HLX47_RS03680 and HLX47_RS03675 and HLX47_RS03670)

4999. MNXR99506_c5
   H+ [extracellular space] + MNXM726711 [cytosol_5] => Fe2+ [extracellular space] + MNXM1 [cytosol_5]
   Genes: HLX47_RS10045

5000. MNXR99505_e5
   Fe2+ [extracellular space] => MNXM726711 [cytosol_5]
   Genes: HLX47_RS04860 or HLX47_RS06805

5001. transport of fe+2 [extraorganism-cytosol](secondary symport)
   H+ [extracellular space] + Fe2+ [extracellular space] => MNXM1 [cytosol_5] + MNXM726711 [cytosol_5]
   Genes: HLX47_RS10045

5002. MNXR191079_e8
   Fe2+ [extracellular space] + H2O [cytosol_8] + MNXM1103553 [cytosol_8] => MNXM1 [cytosol_8] + MNXM9 [cytosol_8] + MNXM1103285 [cytosol_8] + MNXM726711 [cytosol_8]
   Genes: HLX50_21940

5003. MNXR99507_e8
   H+ [extracellular space] + Potassium [extracellular space] + MNXM726711 [cytosol_8] => Fe2+ [extracellular space] + MNXM1 [cytosol_8] + MNXM95 [cytosol_8]
   Genes: (HLX50_07475 and HLX50_09520) or (HLX50_07475 and HLX50_12110) or (HLX50_09520 and HLX50_14695 and HLX50_20730) or (HLX50_12110 and HLX50_14695 and HLX50_20730)

5004. MNXR99504_e8
   Fe2+ [extracellular space] + H2O [cytosol_8] + MNXM3 [cytosol_8] => MNXM1 [cytosol_8] + MNXM9 [cytosol_8] + MNXM40333 [cytosol_8] + MNXM726711 [cytosol_8]
   Genes: HLX50_17305 or HLX50_19265 or HLX50_21940

5005. MNXR99505_e8
   Fe2+ [extracellular space] => MNXM726711 [cytosol_8]
   Genes: HLX50_12110 or HLX50_21940

5006. MNXR191079_e12
   Fe2+ [extracellular space] + H2O [cytosol_12] + MNXM1103553 [cytosol_12] => MNXM1 [cytosol_12] + MNXM9 [cytosol_12] + MNXM1103285 [cytosol_12] + MNXM726711 [cytosol_12]
   Genes: HLV32_RS02420 or HLV32_RS04475

5007. MNXR99506_e12
   H+ [extracellular space] + MNXM726711 [cytosol_12] => Fe2+ [extracellular space] + MNXM1 [cytosol_12]

5008. MNXR99504_e12
   Fe2+ [extracellular space] + H2O [cytosol_12] + MNXM3 [cytosol_12] => MNXM1 [cytosol_12] + MNXM40333 [cytosol_12] + MNXM9 [cytosol_12] + MNXM726711 [cytosol_12]
   Genes: HLV32_RS04475 or HLV32_RS04770 or HLV32_RS11730 or HLV32_RS11725

5009. MNXR99505_e12
   Fe2+ [extracellular space] => MNXM726711 [cytosol_12]
   Genes: HLV32_RS00305 or HLV32_RS04765 or HLV32_RS04770 or HLV32_RS05310 or HLV32_RS08645

5010. transport of fe+2 [extraorganism-cytosol](secondary symport)
   H+ [extracellular space] + Fe2+ [extracellular space] => MNXM1 [cytosol_12] + MNXM726711 [cytosol_12]
   Genes: HLV32_RS02200

5011. MNXR191079_e14
   Fe2+ [extracellular space] + H2O [cytosol_14] + MNXM1103553 [cytosol_14] => MNXM1 [cytosol_14] + MNXM9 [cytosol_14] + MNXM1103285 [cytosol_14] + MNXM726711 [cytosol_14]
   Genes: HLV39_RS13750 or HLV39_RS13360

5012. MNXR99507_e14
   H+ [extracellular space] + Potassium [extracellular space] + MNXM726711 [cytosol_14] => Fe2+ [extracellular space] + MNXM1 [cytosol_14] + MNXM95 [cytosol_14]
   Genes: (HLV39_RS04700 and HLV39_RS10575) or (HLV39_RS10575 and HLV39_RS15310) or (HLV39_RS04700 and HLV39_RS10575 and HLV39_RS12750) or (HLV39_RS10575 and HLV39_RS12750 and HLV39_RS15310)

5013. MNXR99504_e14
   Fe2+ [extracellular space] + H2O [cytosol_14] + MNXM3 [cytosol_14] => MNXM1 [cytosol_14] + MNXM9 [cytosol_14] + MNXM40333 [cytosol_14] + MNXM726711 [cytosol_14]
   Genes: HLV39_RS04305 or HLV39_RS08820

5014. MNXR99505_e14
   Fe2+ [extracellular space] => MNXM726711 [cytosol_14]
   Genes: HLV39_RS06480

5015. MNXR191079_e4
   Fe2+ [extracellular space] + H2O [cytosol_4] + MNXM1103553 [cytosol_4] => MNXM1 [cytosol_4] + MNXM9 [cytosol_4] + MNXM1103285 [cytosol_4] + MNXM726711 [cytosol_4]
   Genes: HLX46_RS08115

5016. MNXR99506_e4
   H+ [extracellular space] + MNXM726711 [cytosol_4] => Fe2+ [extracellular space] + MNXM1 [cytosol_4]
   Genes: HLX46_RS10710

5017. MNXR99504_e4
   Fe2+ [extracellular space] + H2O [cytosol_4] + MNXM3 [cytosol_4] => MNXM1 [cytosol_4] + MNXM9 [cytosol_4] + MNXM40333 [cytosol_4] + MNXM726711 [cytosol_4]
   Genes: HLX46_RS02110 or HLX46_RS03470 or HLX46_RS13275 or (HLX46_RS02110 and HLX46_RS07355)

5018. MNXR191079_e11
   Fe2+ [extracellular space] + H2O [cytosol_11] + MNXM1103553 [cytosol_11] => MNXM1 [cytosol_11] + MNXM9 [cytosol_11] + MNXM1103285 [cytosol_11] + MNXM726711 [cytosol_11]
   Genes: HRD57_08615 or HRD57_12385

5019. MNXR99506_c11
   H+ [extracellular space] + MNXM726711 [cytosol_11] => Fe2+ [extracellular space] + MNXM1 [cytosol_11]
   Genes: HRD57_04775

5020. MNXR99504_e11
   Fe2+ [extracellular space] + H2O [cytosol_11] + MNXM3 [cytosol_11] => MNXM1 [cytosol_11] + MNXM40333 [cytosol_11] + MNXM9 [cytosol_11] + MNXM726711 [cytosol_11]
   Genes: HRD57_01160 or HRD57_08615 or HRD57_09050 or (HRD57_09040 and HRD57_09045)

5021. MNXR99505_e11
   Fe2+ [extracellular space] => MNXM726711 [cytosol_11]
   Genes: HRD57_01160 or HRD57_01165 or HRD57_02780 or HRD57_05685 or HRD57_06690 or HRD57_10965

5022. transport of fe+2 [extraorganism-cytosol](secondary symport)
   H+ [extracellular space] + Fe2+ [extracellular space] => MNXM1 [cytosol_11] + MNXM726711 [cytosol_11]
   Genes: HRD57_04775

5023. MNXR191079_e3
   Fe2+ [extracellular space] + H2O [cytosol_3] + MNXM1103553 [cytosol_3] => MNXM1 [cytosol_3] + MNXM9 [cytosol_3] + MNXM1103285 [cytosol_3] + MNXM726711 [cytosol_3]
   Genes: HLX45_02755 or HLX45_04370

5024. MNXR99507_e3
   H+ [extracellular space] + Potassium [extracellular space] + MNXM726711 [cytosol_3] => Fe2+ [extracellular space] + MNXM1 [cytosol_3] + MNXM95 [cytosol_3]
   Genes: HLX45_04245

5025. MNXR99504_e3
   Fe2+ [extracellular space] + H2O [cytosol_3] + MNXM3 [cytosol_3] => MNXM1 [cytosol_3] + MNXM9 [cytosol_3] + MNXM40333 [cytosol_3] + MNXM726711 [cytosol_3]
   Genes: HLX45_10755 or HLX45_10785 or HLX45_10790 or HLX45_15050

5026. MNXR99506_c3
   H+ [extracellular space] + MNXM726711 [cytosol_3] => Fe2+ [extracellular space] + MNXM1 [cytosol_3]
   Genes: HLX45_08945

5027. MNXR99505_e3
   Fe2+ [extracellular space] => MNXM726711 [cytosol_3]
   Genes: HLX45_00685 or HLX45_04865 or HLX45_15335

5028. transport of fe+2 [extraorganism-cytosol](secondary symport)
   H+ [extracellular space] + Fe2+ [extracellular space] => MNXM1 [cytosol_3] + MNXM726711 [cytosol_3]
   Genes: HLX45_08945

5029. MNXR100939_e3
   H+ [extracellular space] + MNXM95 [cytosol_3] => Potassium [extracellular space] + MNXM1 [cytosol_3]
   Genes: HLX45_05440 or HLX45_05445 or HLX45_05455 or HLX45_05460 or HLX45_05465 or HLX45_05470

5030. MNXR100951_e9
   H+ [extracellular space] + Potassium [extracellular space] => MNXM1 [cytosol_9] + MNXM95 [cytosol_9]
   Genes: HLX52_09365 or HLX52_11545 or (HLX52_11865 and HLX52_11870 and HLX52_11875 and HLX52_11880 and HLX52_11885 and HLX52_11890)

5031. MNXR101907_c9
   Sodium [extracellular space] + MNXM95 [cytosol_9] => Potassium [extracellular space] + MNXM27 [cytosol_9]
   Genes: HLX52_13605

5032. MNXR101957_e9
   H+ [extracellular space] + Potassium [extracellular space] + MNXM731950 [cytosol_9] => Nickel [extracellular space] + MNXM1 [cytosol_9] + MNXM95 [cytosol_9]
   Genes: HLX52_02815

5033. MNXR101959_e4
   Nickel [extracellular space] + H2O [cytosol_4] + MNXM3 [cytosol_4] => MNXM1 [cytosol_4] + MNXM9 [cytosol_4] + MNXM40333 [cytosol_4] + MNXM731950 [cytosol_4]
   Genes: HLX46_RS01615 or HLX46_RS10115

5034. MNXR101955_e4
   H2O [cytosol_4] + MNXM3 [cytosol_4] + MNXM731950 [cytosol_4] => Nickel [extracellular space] + MNXM1 [cytosol_4] + MNXM9 [cytosol_4] + MNXM40333 [cytosol_4]
   Genes: HLX46_RS08310

5035. MNXR101959_e11
   Nickel [extracellular space] + H2O [cytosol_11] + MNXM3 [cytosol_11] => MNXM1 [cytosol_11] + MNXM40333 [cytosol_11] + MNXM9 [cytosol_11] + MNXM731950 [cytosol_11]
   Genes: HRD57_01745

5036. MNXR101958_e11
   MNXM731950 [cytosol_11] => Nickel [extracellular space]

5037. MNXR101958_e11_r
   Nickel [extracellular space] => MNXM731950 [cytosol_11]

5038. MNXR101956_c11
   2 H+ [extracellular space] + MNXM731950 [cytosol_11] => Nickel [extracellular space] + 2 MNXM1 [cytosol_11]
   Genes: HRD57_04775

5039. MNXR101959_e3
   Nickel [extracellular space] + H2O [cytosol_3] + MNXM3 [cytosol_3] => MNXM1 [cytosol_3] + MNXM9 [cytosol_3] + MNXM40333 [cytosol_3] + MNXM731950 [cytosol_3]
   Genes: HLX45_01905

5040. MNXR101957_e3
   H+ [extracellular space] + Potassium [extracellular space] + MNXM731950 [cytosol_3] => Nickel [extracellular space] + MNXM1 [cytosol_3] + MNXM95 [cytosol_3]
   Genes: HLX45_04245

5041. MNXR101907_c3
   Sodium [extracellular space] + MNXM95 [cytosol_3] => Potassium [extracellular space] + MNXM27 [cytosol_3]
   Genes: HLX45_02420 or HLX45_13480 or HLX45_14905

5042. MNXR100823_c3_r
   MNXM27 [cytosol_3] + MNXM728337 [cytosol_3] => Sodium [extracellular space] + L-Isoleucine [extracellular space]
   Genes: HLX45_11695

5043. MNXR100821_e14
   L-Isoleucine [extracellular space] + H2O [cytosol_14] + MNXM3 [cytosol_14] => MNXM1 [cytosol_14] + MNXM9 [cytosol_14] + MNXM40333 [cytosol_14] + MNXM728337 [cytosol_14]
   Genes: HLV39_RS03825 or HLV39_RS06110 or (HLV39_RS10150 and HLV39_RS10145 and HLV39_RS09905 and HLV39_RS10155)

5044. MNXR100822_e14
   H+ [extracellular space] + L-Isoleucine [extracellular space] => MNXM1 [cytosol_14] + MNXM728337 [cytosol_14]
   Genes: HLV39_RS04020 or (HLV39_RS04020 and HLV39_RS04015)

5045. MNXR100821_e4
   L-Isoleucine [extracellular space] + H2O [cytosol_4] + MNXM3 [cytosol_4] => MNXM1 [cytosol_4] + MNXM9 [cytosol_4] + MNXM40333 [cytosol_4] + MNXM728337 [cytosol_4]
   Genes: HLX46_RS10875 or HLX46_RS10880

5046. MNXR100822_e4
   H+ [extracellular space] + L-Isoleucine [extracellular space] => MNXM1 [cytosol_4] + MNXM728337 [cytosol_4]
   Genes: HLX46_RS01630 or HLX46_RS03025 or HLX46_RS03020

5047. MNXR100821_e11
   L-Isoleucine [extracellular space] + H2O [cytosol_11] + MNXM3 [cytosol_11] => MNXM1 [cytosol_11] + MNXM40333 [cytosol_11] + MNXM9 [cytosol_11] + MNXM728337 [cytosol_11]
   Genes: HRD57_01655 or HRD57_01660 or HRD57_01745 or HRD57_05315

5048. MNXR100822_e11
   H+ [extracellular space] + L-Isoleucine [extracellular space] => MNXM1 [cytosol_11] + MNXM728337 [cytosol_11]
   Genes: HRD57_00680 or HRD57_01355 or HRD57_08710

5049. MNXR100821_e3
   L-Isoleucine [extracellular space] + H2O [cytosol_3] + MNXM3 [cytosol_3] => MNXM1 [cytosol_3] + MNXM9 [cytosol_3] + MNXM40333 [cytosol_3] + MNXM728337 [cytosol_3]
   Genes: HLX45_07125 or HLX45_09415 or HLX45_13215 or (HLX45_07400 and HLX45_07405 and HLX45_07410 and HLX45_07415 and HLX45_07420)

5050. MNXR100825_c3
   H+ [extracellular space] + MNXM728337 [cytosol_3] => L-Isoleucine [extracellular space] + MNXM1 [cytosol_3]
   Genes: HLX45_11695

5051. MNXR100822_e3
   H+ [extracellular space] + L-Isoleucine [extracellular space] => MNXM1 [cytosol_3] + MNXM728337 [cytosol_3]
   Genes: HLX45_11695

5052. MNXR100823_c3
   Sodium [extracellular space] + L-Isoleucine [extracellular space] => MNXM27 [cytosol_3] + MNXM728337 [cytosol_3]
   Genes: HLX45_11695

5053. MNXR105189_c3_r
   MNXM27 [cytosol_3] + MNXM199 [cytosol_3] => L-Valine [extracellular space] + Sodium [extracellular space]
   Genes: HLX45_11695

5054. MNXR105187_e14
   L-Valine [extracellular space] + H2O [cytosol_14] + MNXM3 [cytosol_14] => MNXM1 [cytosol_14] + MNXM9 [cytosol_14] + MNXM40333 [cytosol_14] + MNXM199 [cytosol_14]
   Genes: HLV39_RS03825 or HLV39_RS06110 or (HLV39_RS10150 and HLV39_RS10145 and HLV39_RS09905 and HLV39_RS10155)

5055. MNXR123969_e14
   H+ [extracellular space] + MNXM199 [cytosol_14] => L-Valine [extracellular space] + MNXM1 [cytosol_14]
   Genes: HLV39_RS02275

5056. MNXR105188_e14
   H+ [extracellular space] + L-Valine [extracellular space] => MNXM1 [cytosol_14] + MNXM199 [cytosol_14]
   Genes: HLV39_RS04020 or (HLV39_RS04020 and HLV39_RS04015)

5057. MNXR105187_e4
   L-Valine [extracellular space] + H2O [cytosol_4] + MNXM3 [cytosol_4] => MNXM1 [cytosol_4] + MNXM9 [cytosol_4] + MNXM40333 [cytosol_4] + MNXM199 [cytosol_4]
   Genes: HLX46_RS10875 or HLX46_RS10880

5058. MNXR123969_e4
   H+ [extracellular space] + MNXM199 [cytosol_4] => L-Valine [extracellular space] + MNXM1 [cytosol_4]

5059. MNXR105188_e4
   H+ [extracellular space] + L-Valine [extracellular space] => MNXM1 [cytosol_4] + MNXM199 [cytosol_4]
   Genes: HLX46_RS01630 or HLX46_RS03025 or HLX46_RS03020

5060. MNXR105187_e11
   L-Valine [extracellular space] + H2O [cytosol_11] + MNXM3 [cytosol_11] => MNXM1 [cytosol_11] + MNXM40333 [cytosol_11] + MNXM9 [cytosol_11] + MNXM199 [cytosol_11]
   Genes: HRD57_01655 or HRD57_01660 or HRD57_01745 or HRD57_05315

5061. MNXR123969_e11
   H+ [extracellular space] + MNXM199 [cytosol_11] => L-Valine [extracellular space] + MNXM1 [cytosol_11]
   Genes: HRD57_08710

5062. MNXR105188_e11
   H+ [extracellular space] + L-Valine [extracellular space] => MNXM1 [cytosol_11] + MNXM199 [cytosol_11]
   Genes: HRD57_00680 or HRD57_01355 or HRD57_08710

5063. MNXR105187_e3
   L-Valine [extracellular space] + H2O [cytosol_3] + MNXM3 [cytosol_3] => MNXM1 [cytosol_3] + MNXM9 [cytosol_3] + MNXM40333 [cytosol_3] + MNXM199 [cytosol_3]
   Genes: HLX45_07125 or HLX45_09415 or HLX45_13215 or (HLX45_07400 and HLX45_07405 and HLX45_07410 and HLX45_07415 and HLX45_07420)

5064. MNXR123969_e3
   H+ [extracellular space] + MNXM199 [cytosol_3] => L-Valine [extracellular space] + MNXM1 [cytosol_3]
   Genes: HLX45_05735

5065. MNXR105188_e3
   H+ [extracellular space] + L-Valine [extracellular space] => MNXM1 [cytosol_3] + MNXM199 [cytosol_3]
   Genes: HLX45_11695 or HLX45_13140

5066. MNXR105189_c3
   L-Valine [extracellular space] + Sodium [extracellular space] => MNXM27 [cytosol_3] + MNXM199 [cytosol_3]
   Genes: HLX45_11695

5067. MNXR145095_c3_r
   MNXM27 [cytosol_3] + MNXM222 [cytosol_3] => Glycolate [extracellular space] + Sodium [extracellular space]
   Genes: HLX45_14905

5068. MNXR145094_e3
   Glycolate [extracellular space] => MNXM222 [cytosol_3]

5069. MNXR145094_e3_r
   MNXM222 [cytosol_3] => Glycolate [extracellular space]

5070. MNXR100334_c3
   H+ [extracellular space] + Glycolate [extracellular space] => MNXM1 [cytosol_3] + MNXM222 [cytosol_3]
   Genes: HLX45_14905

5071. MNXR145095_c3
   Glycolate [extracellular space] + Sodium [extracellular space] => MNXM27 [cytosol_3] + MNXM222 [cytosol_3]
   Genes: HLX45_14905

5072. MNXR100351_c3_r
   MNXM27 [cytosol_3] + MNXM29 [cytosol_3] => Sodium [extracellular space] + Glycine [extracellular space]
   Genes: HLX45_00510 or HLX45_06190 or HLX45_14905

5073. MNXR100368_c11
   H+ [extracellular space] + Glycine [extracellular space] => MNXM1 [cytosol_11] + MNXM29 [cytosol_11]

5074. MNXR100367_e3
   Glycine [extracellular space] + H2O [cytosol_3] + MNXM3 [cytosol_3] => MNXM1 [cytosol_3] + MNXM9 [cytosol_3] + MNXM40333 [cytosol_3] + MNXM29 [cytosol_3]
   Genes: HLX45_07125 or HLX45_09415 or HLX45_13215

5075. MNXR100368_e3
   H+ [extracellular space] + Glycine [extracellular space] => MNXM1 [cytosol_3] + MNXM29 [cytosol_3]
   Genes: HLX45_06190

5076. MNXR100351_c3
   Sodium [extracellular space] + Glycine [extracellular space] => MNXM27 [cytosol_3] + MNXM29 [cytosol_3]
   Genes: HLX45_00510 or HLX45_06190 or HLX45_14905

5077. MNXR104346_c3_r
   MNXM27 [cytosol_3] + MNXM737787 [cytosol_3] => Sodium [extracellular space] + L-Serine [extracellular space]
   Genes: HLX45_06190 or HLX45_06625 or HLX45_11600

5078. MNXR104352_c11
   H+ [extracellular space] + L-Serine [extracellular space] => MNXM1 [cytosol_11] + MNXM737787 [cytosol_11]

5079. MNXR104351_e3
   L-Serine [extracellular space] + H2O [cytosol_3] + MNXM3 [cytosol_3] => MNXM1 [cytosol_3] + MNXM9 [cytosol_3] + MNXM40333 [cytosol_3] + MNXM737787 [cytosol_3]
   Genes: HLX45_07125 or HLX45_09415 or HLX45_13215

5080. MNXR104352_e3
   H+ [extracellular space] + L-Serine [extracellular space] => MNXM1 [cytosol_3] + MNXM737787 [cytosol_3]
   Genes: HLX45_06190

5081. MNXR104346_c3
   Sodium [extracellular space] + L-Serine [extracellular space] => MNXM27 [cytosol_3] + MNXM737787 [cytosol_3]
   Genes: HLX45_06190 or HLX45_06625 or HLX45_11600

5082. MNXR104842_c3_r
   MNXM27 [cytosol_3] + MNXM142 [cytosol_3] => L-Threonine [extracellular space] + Sodium [extracellular space]
   Genes: HLX45_06190 or HLX45_06625

5083. MNXR104850_c11
   H+ [extracellular space] + L-Threonine [extracellular space] => MNXM1 [cytosol_11] + MNXM142 [cytosol_11]

5084. MNXR104849_e3
   L-Threonine [extracellular space] + H2O [cytosol_3] + MNXM3 [cytosol_3] => MNXM1 [cytosol_3] + MNXM9 [cytosol_3] + MNXM40333 [cytosol_3] + MNXM142 [cytosol_3]
   Genes: HLX45_07125 or HLX45_09415 or HLX45_13215 or (HLX45_07400 and HLX45_07405 and HLX45_07410 and HLX45_07415 and HLX45_07420)

5085. MNXR104851_c3
   H+ [extracellular space] + MNXM142 [cytosol_3] => L-Threonine [extracellular space] + MNXM1 [cytosol_3]
   Genes: HLX45_06190 or HLX45_06625

5086. MNXR104850_e3
   H+ [extracellular space] + L-Threonine [extracellular space] => MNXM1 [cytosol_3] + MNXM142 [cytosol_3]
   Genes: HLX45_10305